Pathway: Nitrogen metabolism - Streptococcus suis SC070731 (serotype 2)
KEGG pathway ssus00910
Organism: Streptococcus suis SC070731 (serotype 2) (Prokaryotes > Bacteria > Bacilli > Streptococcus)
Projected from a reference pathway through KEGG orthologs, so not all of it need apply to this organism.
Class: Metabolism > Energy metabolism

The biological process of the nitrogen cycle is a complex interplay among different microorganisms catalyzing different reactions, where nitrogen is found in various oxidation states ranging from +5 in nitrate to -3 in ammonia. The core nitrogen cycle involves four reduction pathways and two oxidation pathways. Nitrogen fixation is the process of reducing atmospheric molecular nitrogen to ammonia, a biologically useful reduced form incorporated into amino acids and other vital compounds. The ability of fixing atmospheric nitrogen by the nitrogenase enzyme complex is present in restricted prokaryotes (diazotrophs). The other reduction pathways are assimilatory nitrate reduction and dissimilatory nitrate reduction both for conversion to ammonia, and denitrification. Denitrification is a respiration in which nitrate or nitrite is reduced as a terminal electron acceptor under low oxygen or anoxic conditions, producing gaseous nitrogen compounds (N2, NO and N2O) to the atmosphere. The two oxidation pathways are nitrification and anaerobic ammonium oxidation (anammox). Nitrification is the oxidation of ammonia (NH3) with oxygen into nitrite followed by the oxidation of nitrite into nitrate. The first step is performed by ammonia-oxidizing microorganisms (e.g., Nitrosomonas and Nitrosococcus) and the second step by nitrite-oxidizing microorganisms (e.g., Nitrobacter). Anammox is a biochemical process of oxidizing ammonium (NH4+) into dinitrogen gas (N2) using nitrite as an electron acceptor. It occurs in the anammoxosome, a membrane bound compartment inside the cytoplasm, of anammox bacteria (e.g., Planctomycetes).

## Reactions
Carbamoyl phosphate => Carbamate. ATP + Carbamate <=> ADP + Carbamoyl phosphate (R01395, EC 2.7.2.2). Catalysed by carbamate kinase: NJAUSS_0690.
Ammonia => L-Glutamine. ATP + L-Glutamate + Ammonia <=> ADP + Orthophosphate + L-Glutamine (R00253, EC 6.3.1.2). Catalysed by glutamine synthetase: NJAUSS_0173.
L-Glutamate <=> Ammonia. L-Glutamate + NADP+ + H2O <=> 2-Oxoglutarate + Ammonia + NADPH + H+ (R00248, EC 1.4.1.4). Catalysed by glutamate dehydrogenase (NADP+): NJAUSS_0245.
CO2 => HCO3-. HCO3- + H+ <=> CO2 + H2O (R10092, EC 4.2.1.1). Catalysed by carbonic anhydrase: NJAUSS_1874.
